Cardiolipin Biosynthesis CL(18:1(9Z)/22:6(4Z,7Z,10Z,13Z,16Z,19Z)/14:0/16:0) (SMP0293736)

Organism: Mus musculus
Category: Metabolite Pathway / Metabolic

Summary:
Cardiolipin (CL) is an important component of the inner mitochondrial membrane where it constitutes about 20% of the total lipid composition. It is essential for the optimal function of numerous enzymes that are involved in mitochondrial energy metabolism (Wikipedia). Cardiolipin biosynthesis occurs mainly in the mitochondria, but there also exists an alternative synthesis route for CDP-diacylglycerol that takes place in the endoplasmic reticulum. This second route may supplement this pathway. All membrane-localized enzymes are coloured dark green in the image. First, dihydroxyacetone phosphate (or glycerone phosphate) from glycolysis is used by the cytosolic enzyme glycerol-3-phosphate dehydrogenase [NAD(+)] to synthesize sn-glycerol 3-phosphate. Second, the mitochondrial outer membrane enzyme glycerol-3-phosphate acyltransferase esterifies an acyl-group to the sn-1 position of sn-glycerol 3-phosphate to form 1-acyl-sn-glycerol 3-phosphate (lysophosphatidic acid or LPA). Third, the enzyme 1-acyl-sn-glycerol-3-phosphate acyltransferase converts LPA into phosphatidic acid (PA or 1,2-diacyl-sn-glycerol 3-phosphate) by esterifying an acyl-group to the sn-2 position of the glycerol backbone. PA is then transferred to the inner mitochondrial membrane to continue cardiolipin synthesis. Fourth, magnesium-dependent phosphatidate cytidylyltransferase catalyzes the conversion of PA into CDP-diacylglycerol. Fifth, CDP-diacylglycerol--glycerol-3-phosphate 3-phosphatidyltransferase synthesizes phosphatidylglycerophosphate (PGP). Sixth, phosphatidylglycerophosphatase and protein-tyrosine phosphatase dephosphorylates PGP to form phosphatidylglycerol (PG). Last, cardiolipin synthase catalyzes the synthesis of cardiolipin by transferring a phosphatidyl group from a second CDP-diacylglycerol to PG. It requires a divalent metal cation cofactor.

Proteins:
Glycerol-3-phosphate dehydrogenase [NAD(+)], cytoplasmic (Gpd1, P13707); Glycerol-3-phosphate dehydrogenase [NAD(+)], cytoplasmic (Gpd1, Q5DTS5); 1-Acyl-sn-glycerol-3-phosphate acyltransferase epsilon (Agpat5, Q9D1E8); 1-acyl-sn-glycerol-3-phosphate acyltransferase epsilon (Agpat5, Q8CGN6); Phosphatidate cytidylyltransferase 2 (Cds2, Q99L43); Phosphatidate cytidylyltransferase 2 (Cds2, Q6NSU1); CDP-diacylglycerol--glycerol-3-phosphate 3-phosphatidyltransferase, mitochondrial (Pgs1, Q8BHF7); CDP-diacylglycerol--glycerol-3-phosphate 3-phosphatidyltransferase, mitochondrial (Pgs1, Q8R4R7); Phosphatidylglycerophosphatase and protein-tyrosine phosphatase 1 (Ptpmt1, Q66GT5); Phosphatidylglycerophosphatase and protein-tyrosine phosphatase 1 (Ptpmt1, Q9D622); Glycerol-3-phosphate acyltransferase; Cardiolipin synthase

Genes in the diagram:
Gpam, Crls1

Metabolites:
CDP-DG(14:0/16:0); CDP-DG(18:1(9Z)/22:6(4Z,7Z,10Z,13Z,16Z,19Z)); Coenzyme A; Cytidine monophosphate; Cytidine triphosphate; Dihydroxyacetone phosphate; Docosahexaenoyl-CoA; Glycerol 3-phosphate; Hydrogen Ion; LysoPA(18:1(9Z)/0:0); NAD; NADH; Oleoyl-CoA; PA(18:1(9Z)/22:6(4Z,7Z,10Z,13Z,16Z,19Z)); PG(16:0/16:0); PGP(18:1(9Z)/22:6(4Z,7Z,10Z,13Z,16Z,19Z)); Phosphate; Pyrophosphate; Water

Reactions among these elements:
1. Dihydroxyacetone phosphate + NADH => Glycerol 3-phosphate + NAD; catalyst: Glycerol-3-phosphate dehydrogenase [NAD(+)], cytoplasmic (Gpd1)
2. Oleoyl-CoA + Glycerol 3-phosphate => Coenzyme A + LysoPA(18:1(9Z)/0:0); catalyst: Glycerol-3-phosphate acyltransferase (Gpam), glycerol-3-phosphate acyltransferase
3. LysoPA(18:1(9Z)/0:0) + Docosahexaenoyl-CoA => PA(18:1(9Z)/22:6(4Z,7Z,10Z,13Z,16Z,19Z)) + Coenzyme A; catalyst: 1-Acyl-sn-glycerol-3-phosphate acyltransferase epsilon (Agpat5)
4. Cytidine triphosphate + PA(18:1(9Z)/22:6(4Z,7Z,10Z,13Z,16Z,19Z)) => Pyrophosphate + CDP-DG(18:1(9Z)/22:6(4Z,7Z,10Z,13Z,16Z,19Z)); catalyst: Phosphatidate cytidylyltransferase 2 (Cds2)
5. CDP-DG(18:1(9Z)/22:6(4Z,7Z,10Z,13Z,16Z,19Z)) + Glycerol 3-phosphate => PGP(18:1(9Z)/22:6(4Z,7Z,10Z,13Z,16Z,19Z)) + Cytidine monophosphate; catalyst: CDP-diacylglycerol--glycerol-3-phosphate 3-phosphatidyltransferase, mitochondrial (Pgs1)

References:
PMID 3027100, PMID 3755721, PMID 3015943, PMID 1721057, PMID 16682971, PMID 16141072